# Cardiolipin Biosynthesis CL(16:0/18:1(9Z)/22:5(7Z,10Z,13Z,16Z,19Z)/18:0) (SMP0206319)

Organism: Homo sapiens
Category: Metabolite Pathway / Metabolic

## Summary
Cardiolipin (CL) is an important component of the inner mitochondrial membrane where it constitutes about 20% of the total lipid composition. It is essential for the optimal function of numerous enzymes that are involved in mitochondrial energy metabolism (Wikipedia). Cardiolipin biosynthesis occurs mainly in the mitochondria, but there also exists an alternative synthesis route for CDP-diacylglycerol that takes place in the endoplasmic reticulum. This second route may supplement this pathway. All membrane-localized enzymes are coloured dark green in the image. First, dihydroxyacetone phosphate (or glycerone phosphate) from glycolysis is used by the cytosolic enzyme glycerol-3-phosphate dehydrogenase [NAD(+)] to synthesize sn-glycerol 3-phosphate. Second, the mitochondrial outer membrane enzyme glycerol-3-phosphate acyltransferase esterifies an acyl-group to the sn-1 position of sn-glycerol 3-phosphate to form 1-acyl-sn-glycerol 3-phosphate (lysophosphatidic acid or LPA). Third, the enzyme 1-acyl-sn-glycerol-3-phosphate acyltransferase converts LPA into phosphatidic acid (PA or 1,2-diacyl-sn-glycerol 3-phosphate) by esterifying an acyl-group to the sn-2 position of the glycerol backbone. PA is then transferred to the inner mitochondrial membrane to continue cardiolipin synthesis. Fourth, magnesium-dependent phosphatidate cytidylyltransferase catalyzes the conversion of PA into CDP-diacylglycerol. Fifth, CDP-diacylglycerol--glycerol-3-phosphate 3-phosphatidyltransferase synthesizes phosphatidylglycerophosphate (PGP). Sixth, phosphatidylglycerophosphatase and protein-tyrosine phosphatase dephosphorylates PGP to form phosphatidylglycerol (PG). Last, cardiolipin synthase catalyzes the synthesis of cardiolipin by transferring a phosphatidyl group from a second CDP-diacylglycerol to PG. It requires a divalent metal cation cofactor.

## Metabolites
CDP-DG(16:0/18:1(9Z)); CDP-DG(22:5(7Z,10Z,13Z,16Z,19Z)/18:0); Coenzyme A; Cytidine monophosphate; Cytidine triphosphate; Dihydroxyacetone phosphate; Glycerol 3-phosphate; Hydrogen Ion; LysoPA(16:0/0:0); NAD; NADH; Oleoyl-CoA; PA(16:0/18:1(9Z)); PG(16:0/16:0); PGP(16:0/18:1(9Z)); Phosphate; Pyrophosphate; Water

## References
PMID 16678169, PMID 21173190, PMID 22409430, PMID 18238778, PMID 16460752, PMID 24549054, PMID 7772607, PMID 14702039, PMID 17974005